Vitamin B6 metabolism - Pseudomonas sp. UW4
KEGG pathway ppuu00750
Organism: Pseudomonas sp. UW4 (Prokaryotes > Bacteria > other Gammaproteobacteria > Pseudomonas)
Genes are placed on KEGG's reference pathway by orthology. The organism may not use every step.
Class: Metabolism > Metabolism of cofactors and vitamins

## Pyridoxal phosphate biosynthesis, erythrose-4P => pyridoxal-P (module M00124, complete in this genome)
Step 1: D-Erythrose 4-phosphate <=> 4-Phospho-D-erythronate. D-Erythrose 4-phosphate + NAD+ + H2O <=> 4-Phospho-D-erythronate + NADH + H+ (R01825, EC 1.2.1.72). Catalysed by D-erythrose 4-phosphate dehydrogenase: epd (PputUW4_05065).
Step 2: 4-Phospho-D-erythronate <=> 2-Oxo-3-hydroxy-4-phosphobutanoate. 4-Phospho-D-erythronate + NAD+ <=> 2-Oxo-3-hydroxy-4-phosphobutanoate + NADH + H+ (R04210, EC 1.1.1.290). Catalysed by erythronate-4-phosphate dehydrogenase: pdxB (PputUW4_03530).
Step 3: 2-Oxo-3-hydroxy-4-phosphobutanoate <=> O-Phospho-4-hydroxy-L-threonine. O-Phospho-4-hydroxy-L-threonine + 2-Oxoglutarate <=> 2-Oxo-3-hydroxy-4-phosphobutanoate + L-Glutamate (R05085, EC 2.6.1.52). Catalysed by phosphoserine aminotransferase: serC (PputUW4_01359).
Step 4: O-Phospho-4-hydroxy-L-threonine => 2-Amino-3-oxo-4-phosphonooxybutyrate. O-Phospho-4-hydroxy-L-threonine + NAD+ <=> 2-Amino-3-oxo-4-phosphonooxybutyrate + NADH + H+ (R05681, EC 1.1.1.262). Catalysed by 4-hydroxythreonine-4-phosphate dehydrogenase: PputUW4_03994, pdxA (PputUW4_04937).
Step 5: 2-Amino-3-oxo-4-phosphonooxybutyrate => 3-Amino-2-oxopropyl phosphate. 2-Amino-3-oxo-4-phosphonooxybutyrate <=> 3-Amino-2-oxopropyl phosphate + CO2 (R07406, EC 1.1.1.262). Catalysed by 4-hydroxythreonine-4-phosphate dehydrogenase: PputUW4_03994, pdxA.
Step 6: 3-Amino-2-oxopropyl phosphate => Pyridoxine phosphate. 3-Amino-2-oxopropyl phosphate + 1-Deoxy-D-xylulose 5-phosphate <=> Pyridoxine phosphate + Orthophosphate + 2 H2O (R05838, EC 2.6.99.2). Catalysed by pyridoxine 5-phosphate synthase: pdxJ (PputUW4_00961).
Step 7: Pyridoxine phosphate => Pyridoxal phosphate. Pyridoxine phosphate + Oxygen <=> Hydrogen peroxide + Pyridoxal phosphate (R00278, EC 1.4.3.5). Catalysed by pyridoxamine 5'-phosphate oxidase: pdxH (PputUW4_01173).

## Further reactions
* O-Phospho-4-hydroxy-L-threonine => 4-Hydroxy-L-threonine. O-Phospho-4-hydroxy-L-threonine + H2O <=> 4-Hydroxy-L-threonine + Orthophosphate (R05086, EC 4.2.3.1). Catalysed by threonine synthase: thrC (PputUW4_04426), PputUW4_02646.
* Pyridoxal => Pyridoxal phosphate. ATP + Pyridoxal <=> ADP + Pyridoxal phosphate (R00174, EC 2.7.1.35). Catalysed by pyridoxine kinase: pdxY (PputUW4_05396).
* Pyridoxine <=> Pyridoxal. Pyridoxine + Oxygen <=> Pyridoxal + Hydrogen peroxide (R01711, EC 1.4.3.5). Catalysed by pyridoxamine 5'-phosphate oxidase: pdxH.
* Pyridoxine => Pyridoxine phosphate. ATP + Pyridoxine <=> ADP + Pyridoxine phosphate (R01909, EC 2.7.1.35). Catalysed by pyridoxine kinase: pdxY.
* Pyridoxamine phosphate => Pyridoxal phosphate. Pyridoxamine phosphate + H2O + Oxygen <=> Pyridoxal phosphate + Ammonia + Hydrogen peroxide (R00277, EC 1.4.3.5). Catalysed by pyridoxamine 5'-phosphate oxidase: pdxH.
* Pyridoxamine <=> Pyridoxal. Pyridoxamine + H2O + Oxygen <=> Pyridoxal + Ammonia + Hydrogen peroxide (R01710, EC 1.4.3.5). Catalysed by pyridoxamine 5'-phosphate oxidase: pdxH.
* Pyridoxamine => Pyridoxamine phosphate. ATP + Pyridoxamine <=> ADP + Pyridoxamine phosphate (R02493, EC 2.7.1.35). Catalysed by pyridoxine kinase: pdxY.

## Modules complete in this genome
* Pyridoxal phosphate biosynthesis, erythrose-4P => pyridoxal-P (M00124)
